Generated from BioCyc Pathway/Genome Database (bernardnguyen/RetSynth): fatty acid beta-oxidation V (unsaturated, odd number, di-isomerase-dependent)
Organism: an organism or community that the file does not name
3 reactions and 9 genes.

- a cis-5-enoyl-CoA + oxygen => a trans2,cis-5-dienoyl-CoA + hydrogen peroxide in the CCO-CYTOSOL. RXN-12518 (EC 1.3.3.6), encoded by (YGL205W) or (AT3G51840) or (AT1G06290) or (AT5G65110) or (AT4G16760).
- a trans2,cis-5-dienoyl-CoA => a trans3,cis-5-dienoyl-CoA in the CCO-CYTOSOL. RXN-12519 (EC 5.3.3.8), encoded by (HS03615) or (YLR284C).
- a trans3,cis-5-dienoyl-CoA => a trans-2,trans-4-dienoyl-CoA in the CCO-CYTOSOL. RXN-12520 (EC 5.3.3.-), encoded by (YOR180C) or (AT5G43280).

Genes: YOR180C, AT5G43280, HS03615, YLR284C, YGL205W, AT3G51840, AT1G06290, AT5G65110, AT4G16760